# Cardiolipin Biosynthesis CL(14:0/18:2(9Z,12Z)/18:1(9Z)/18:2(9Z,12Z)) (PW277345)

Organism: Mus musculus
Category: Metabolic
Propagated by homology from PW202844

## Summary
Cardiolipin (CL) is an important component of the inner mitochondrial membrane where it constitutes about 20% of the total lipid composition. It is essential for the optimal function of numerous enzymes that are involved in mitochondrial energy metabolism (Wikipedia). Cardiolipin biosynthesis occurs mainly in the mitochondria, but there also exists an alternative synthesis route for CDP-diacylglycerol that takes place in the endoplasmic reticulum. This second route may supplement this pathway. All membrane-localized enzymes are coloured dark green in the image. First, dihydroxyacetone phosphate (or glycerone phosphate) from glycolysis is used by the cytosolic enzyme glycerol-3-phosphate dehydrogenase [NAD(+)] to synthesize sn-glycerol 3-phosphate. Second, the mitochondrial outer membrane enzyme glycerol-3-phosphate acyltransferase esterifies an acyl-group to the sn-1 position of sn-glycerol 3-phosphate to form 1-acyl-sn-glycerol 3-phosphate (lysophosphatidic acid or LPA). Third, the enzyme 1-acyl-sn-glycerol-3-phosphate acyltransferase converts LPA into phosphatidic acid (PA or 1,2-diacyl-sn-glycerol 3-phosphate) by esterifying an acyl-group to the sn-2 position of the glycerol backbone. PA is then transferred to the inner mitochondrial membrane to continue cardiolipin synthesis. Fourth, magnesium-dependent phosphatidate cytidylyltransferase catalyzes the conversion of PA into CDP-diacylglycerol. Fifth, CDP-diacylglycerol--glycerol-3-phosphate 3-phosphatidyltransferase synthesizes phosphatidylglycerophosphate (PGP). Sixth, phosphatidylglycerophosphatase and protein-tyrosine phosphatase dephosphorylates PGP to form phosphatidylglycerol (PG). Last, cardiolipin synthase catalyzes the synthesis of cardiolipin by transferring a phosphatidyl group from a second CDP-diacylglycerol to PG. It requires a divalent metal cation cofactor.

## Proteins
Glycerol-3-phosphate dehydrogenase [NAD(+)], cytoplasmic (Gpd1, P13707); Glycerol-3-phosphate dehydrogenase [NAD(+)], cytoplasmic (Gpd1, Q5DTS5); 1-Acyl-sn-glycerol-3-phosphate acyltransferase epsilon (Agpat5, Q9D1E8); 1-acyl-sn-glycerol-3-phosphate acyltransferase epsilon (Agpat5, Q8CGN6); Phosphatidate cytidylyltransferase 2 (Cds2, Q99L43); Phosphatidate cytidylyltransferase 2 (Cds2, Q6NSU1); CDP-diacylglycerol--glycerol-3-phosphate 3-phosphatidyltransferase, mitochondrial (Pgs1, Q8BHF7); CDP-diacylglycerol--glycerol-3-phosphate 3-phosphatidyltransferase, mitochondrial (Pgs1, Q8R4R7); Phosphatidylglycerophosphatase and protein-tyrosine phosphatase 1 (Ptpmt1, Q66GT5); Phosphatidylglycerophosphatase and protein-tyrosine phosphatase 1 (Ptpmt1, Q9D622); Glycerol-3-phosphate acyltransferase; Cardiolipin synthase

## Genes in the diagram
Gpam, Crls1

## Metabolites
CDP-DG(14:0/18:2(9Z,12Z)); CDP-DG(18:1(9Z)/18:2(9Z,12Z)); Coenzyme A; Cytidine monophosphate; Cytidine triphosphate; Dihydroxyacetone phosphate; Glycerol 3-phosphate; Hydrogen Ion; Linoleoyl-CoA; LysoPA(14:0/0:0); NAD; NADH; PA(14:0/18:2(9Z,12Z)); PG(16:0/16:0); PGP(14:0/18:2(9Z,12Z)); Phosphate; Pyrophosphate; Tetradecanoyl-CoA ; Water

## Reactions among these elements
1. Dihydroxyacetone phosphate + NADH => Glycerol 3-phosphate + NAD; catalyst: Glycerol-3-phosphate dehydrogenase [NAD(+)], cytoplasmic (Gpd1)
2. CDP-DG(14:0/18:2(9Z,12Z)) + Glycerol 3-phosphate => PGP(14:0/18:2(9Z,12Z)) + Cytidine monophosphate; catalyst: CDP-diacylglycerol--glycerol-3-phosphate 3-phosphatidyltransferase, mitochondrial
3. Tetradecanoyl-CoA  + Glycerol 3-phosphate => Coenzyme A + LysoPA(14:0/0:0); catalyst: Glycerol-3-phosphate acyltransferase (Gpam), glycerol-3-phosphate acyltransferase
4. LysoPA(14:0/0:0) + Linoleoyl-CoA => Coenzyme A + PA(14:0/18:2(9Z,12Z)); catalyst: 1-Acyl-sn-glycerol-3-phosphate acyltransferase epsilon